One subsystem of AGORA2 Bacillus cereus IS075, a genome-scale metabolic model of Bacillus cereus IS075, version 2.01: 45 reactions and 81 genes.

- 5-Deoxyadenosine + H2O → 5-deoxyribose + Adenine in the cytosol. 5-deoxyadenosine nuclosidase, no gene assigned.
- N(2)-acetyl-L-ornithine + Carbamoyl phosphate → N-Acetyl-L-citrulline + phosphate in the cytosol. N-acetylornithine carbamoyltransferase (EC 2.1.3.9), encoded by IAU_RS00125 or IAU_RS21495 or WP_000193023.1 or WP_000019770.1.
- N(2)-acetyl-L-ornithine + 2-Oxoglutarate ⇌ 2-acetamido-5-oxopentanoate + L-glutamate in the cytosol. acetylornithine transaminase (EC 2.6.1.11), encoded by 718220.3.2765_7.peg.
- ATP + L-glutamate → ADP + L-Glutamate 5-phosphate in the cytosol. glutamate 5-kinase (EC 2.7.2.11), encoded by 718220.3.810.peg.
- L-Glutamate 5-phosphate + H+ + NADPH ⇌ L-Glutamate 5-semialdehyde + NADP+ + phosphate in the cytosol. Glutamate-5-semialdehyde dehydrogenase, reversible (EC 1.2.1.41), encoded by 718220.3.809.peg.
- N(2)-acetyl-L-ornithine + L-glutamate ⇌ N-acetyl-L-glutamate(2-) + Ornithine in the cytosol. ornithine transacetylase (EC 2.3.1.35), encoded by 718220.3.191_17.peg or 718220.3.4962_17.peg.
- N-acetyl-L-glutamate(2-) + ATP → N-acetyl-L-gamma-glutamyl phosphate(3-) + ADP in the cytosol. acetylglutamate kinase (EC 2.7.2.8), encoded by 718220.3.2764_19_1.peg.
- 4-Aminobutanoate + L-arginine ⇌ 4-Guanidinobutanoate + Ornithine in the cytosol. L-Arginine:glycine amidinotransferase, encoded by IAU_RS00135 or IAU_RS26335 or WP_000667676.1.
- 4-Guanidinobutanoate + H2O ⇌ 4-Aminobutanoate + Urea in the cytosol. 4-Guanidinobutanoate amidinohydrolase, encoded by IAU_RS14865.
- Ornithine → Ammonium + L-proline in the cytosol. ornithine cyclodeaminase (EC 4.3.1.12), encoded by 718220.3.2604.peg.
- NADP+ + L-proline ⇌ 1-Pyrroline-5-carboxylate + 2 H+ + NADPH in the cytosol. L-ProlineNADP+ 5-oxidoreductase (EC 1.5.1.2), encoded by (IAU_RS01330 or WP_000027267.1 or WP_000956265.1 or WP_001041300.1 or IAU_RS13090 or WP_000360695.1 or IAU_RS26915 or IAU_RS01970) or IAU_RS14050.
- 2-Oxoglutarate + O2 + L-proline → trans-4-hydroxy-L-proline + CO2 + Succinate in the cytosol. L-Proline,2-oxoglutarate:oxygen oxidoreductase (4-hydroxylating) (EC 1.14.11.2), encoded by IAU_RS13585.
- trans-4-hydroxy-L-proline ⇌ cis-4-Hydroxy-D-proline in the cytosol. trans-4-Hydroxy-L-proline 2-epimerase (EC 5.1.1.8), encoded by IAU_RS02660.
- cis-4-Hydroxy-D-proline + O2 → 1-Pyrroline-4-hydroxy-2-carboxylate + Hydrogen peroxide + H+ in the cytosol. cis-4-Hydroxy-D-proline:oxygen oxidoreductase (deaminating) (EC 1.4.3.3), encoded by IAU_RS02655.
- 1-Pyrroline-4-hydroxy-2-carboxylate + H2O + H+ ⇌ 2,5-Dioxopentanoate + Ammonium in the cytosol. 1-Pyrroline-4-hydroxy-2-carboxylate aminohydrolase (decyclizing) (EC 3.5.4.22), encoded by (IAU_RS02670 or IAU_RS23460) or IAU_RS12960.
- trans-4-hydroxy-L-proline + FAD ⇌ L-1-Pyrroline-3-hydroxy-5-carboxylate + FADH2 + H+ in the cytosol. Proline dehydrogenase (trans-4-Hydroxy-L-proline) (EC 1.5.99.8), encoded by IAU_RS30205 or IAU_RS19410.
- NAD+ + L-proline → 1-Pyrroline-5-carboxylate + 2 H+ + NADH in the cytosol. L-ProlineNAD+ 5-Oxidoreductase (EC 1.5.1.2, 1.5.99.8), encoded by IAU_RS01330 or WP_000956265.1 or WP_000027267.1 or IAU_RS13090 or WP_001041300.1 or IAU_RS01970 or IAU_RS26915 or WP_000360695.1.
- FAD + L-proline → 1-Pyrroline-5-carboxylate + FADH2 + H+ in the cytosol. Proline Dehydrogenase (EC 1.5.-.-, 1.5.99.8), encoded by IAU_RS19410 or IAU_RS30205.
- L-proline ⇌ D-proline in the cytosol. proline racemase (EC 5.1.1.4), encoded by (WP_001025541.1 or WP_000868751.1) or IAU_RS02660.
- 2-Oxoglutarate + Ornithine → L-Glutamate 5-semialdehyde + L-glutamate in the cytosol. ornithine transaminase (EC 2.6.1.13), encoded by IAU_RS10350 or WP_000616655.1.
- S-Adenosyl-L-methionine + H+ → S-Adenosylmethioninamine + CO2 in the cytosol. Adenosylmethionine Decarboxylase (EC 4.1.1.50), encoded by IAU_RS15240 or IAU_RS18345.
- Allophanate + H2O + 3 H+ → 2 CO2 + 2 Ammonium in the cytosol. allophanate hydrolase (EC 3.5.1.54), encoded by IAU_RS01540 and IAU_RS01535.
- 4-Guanidinobutanamide + H2O → 4-Guanidinobutanoate + Ammonium in the cytosol. amidase (EC 3.5.1.4), encoded by IAU_RS12565.
- H2O + 2-Phenylacetamide → Ammonium + phenylacetate in the cytosol. amidase (EC 3.5.1.4), encoded by IAU_RS12565.
- Acetamide + H2O → Acetate + Ammonium in the cytosol. amidase (EC 3.5.1.4), encoded by IAU_RS12565.
- Acrylamide + H2O → acrylate + Ammonium in the cytosol. amidase (EC 3.5.1.4), encoded by IAU_RS12565.
- L-arginine + H+ → agmatinium(2+) + CO2 in the cytosol. arginine decarboxylase (EC 4.1.1.19), encoded by WP_000084879.1 or IAU_RS27290 or WP_001075283.1.
- agmatinium(2+) + H2O → Putrescine + Urea in the cytosol. agmatinase (EC 3.5.3.11), encoded by IAU_RS17530 or WP_001209831.1.
- Putrescine + Spermidine ⇌ trimethylenediaminium + Homospermidine in the cytosol. Spermidine:putrescine 4-aminobutyltransferase, encoded by (IAU_RS13685 or WP_000103877.1) or WP_000504757.1.
- 2 Putrescine ⇌ Homospermidine + Ammonium in the cytosol. Putrescine:putrescine 4-aminobutyltransferase (ammonia-forming), encoded by IAU_RS13685 or WP_000103877.1.
- creatinine + H2O + H+ ⇌ N-Methylhydantoin + Ammonium in the cytosol. Creatinine iminohydrolase, encoded by IAU_RS12970.
- 2-Oxoglutarate + erythro-4-hydroxy-L-glutamate(1-) → 4-hydroxy-2-oxoglutarate(2-) + L-glutamate in the cytosol. L-Erythro-4-Hydroxyglutamate:2-Oxoglutarate Aminotransferase (EC 2.6.1.1), encoded by IAU_RS08375 or IAU_RS30210 or WP_000761548.1 or IAU_RS23450 or IAU_RS01675 or IAU_RS06600 or IAU_RS21780.
- gamma-glutamyl-gamma-butyraldehyde + H2O + NADP+ ⇌ gamma-glutamyl-gamma aminobutyric acid + 2 H+ + NADPH in the cytosol. gamma-glutamyl-gamma aminobutyric acid dehydrogenase (EC 1.2.1.-), encoded by WP_000414848.1 or IAU_RS22015 or IAU_RS04355 or WP_001290627.1.
- gamma-glutamyl-gamma aminobutyric acid + H2O → 4-Aminobutanoate + L-glutamate in the cytosol. gamma-glutamyl-gamma-aminobutyric acid hydrolase (EC 3.5.1.94), encoded by WP_002081099.1.
- gamma-glutamyl-gamma-butyraldehyde + H2O + NAD+ ⇌ gamma-glutamyl-gamma aminobutyric acid + 2 H+ + NADH in the cytosol. Gamma-glutamyl-gamma aminobutyric acid dehydrogenase, NAD (EC 1.2.1.-), encoded by WP_001290627.1 or IAU_RS04355 or IAU_RS22015 or WP_000414848.1.
- ATP + Reduced glutathione + Spermidine → ADP + Glutathionylspermidine + H+ + phosphate in the cytosol. Glutathionylspermidine synthetase (EC 6.3.1.8), encoded by WP_000084959.1 or WP_000886561.1 or WP_000287874.1.
- S-Adenosyl-L-methionine + [Myeline basic protein] L-arginine ⇌ S-Adenosyl-L-homocysteine + H+ + [Myeline basic protein] N(omega)-methyl-L-arginine in the cytosol. S-Adenosyl-L-methionine:[myelin-basic-protein]-arginine N-omega methyltransferase, encoded by WP_000649709.1.
- 5-Methylthioadenosine + H2O → 5-Methylthio-D-ribose + Adenine in the cytosol. methylthioadenosine nucleosidase (EC 3.2.2.16), encoded by (IAU_RS02510 or IAU_RS14265 or WP_000218296.1 or IAU_RS03925 or IAU_RS02515) and (IAU_RS03925 or IAU_RS02515 or IAU_RS14265 or IAU_RS02510).
- 5-Methylthio-D-ribose + ATP → 5-Methylthio-5-deoxy-D-ribose 1-phosphate + ADP + H+ in the cytosol. 5-methylthioribose kinase (EC 2.7.1.100), encoded by (IAU_RS25220 or IAU_RS27685) or WP_000033257.1.
- 5-Methylthio-5-deoxy-D-ribose 1-phosphate ⇌ 5-Methylthio-5-deoxy-D-ribulose 1-phosphate in the cytosol. 5-Methylthioribose-1-Phosphate Isomerase (EC 5.3.1.23), encoded by IAU_RS27680 or IAU_RS25215.
- 5-Methylthio-5-deoxy-D-ribulose 1-phosphate → 2,3-diketo-5-methylthio-1-phosphopentane + H2O in the cytosol. 5-Methylthio-5-Deoxy-D-Ribulose 1-Phosphate Dehydratase (EC 4.2.1.109), encoded by IAU_RS12585.
- L-arginine + H+ + NADPH + O2 → H2O + NADP+ + N-(omega)-Hydroxyarginine in the cytosol. Nitric Oxide Synthase (Intermediate Forming) (EC 1.14.13.39), encoded by IAU_RS17160 or WP_000047608.1.
- NADPH + 2 N-(omega)-Hydroxyarginine + 2 O2 → 2 L-citrulline + 2 H2O + H+ + NADP+ + 2 Nitric oxide in the cytosol. N-(omega)-Hydroxyarginine,NADPH:oxygen oxidoreductase (nitric-oxide-forming) (EC 1.14.13.165), encoded by WP_000047608.1 or IAU_RS17160.
- Acetyl-CoA + Spermidine → N(1)-acetylspermidinium(2+) + CoA + H+ in the cytosol. Spermidine acetyltransferase (EC 2.3.1.57), encoded by WP_001071092.1 or IAU_RS19010.
- Acetyl-CoA + Spermidine → CoA + H+ + N(8)-acetylspermidinium(2+) in the cytosol. Spermidine acetyltransferase (N8) (EC 2.3.1.57, 2.6.1.29), encoded by IAU_RS19010 or WP_001071092.1.

Subsystem: Arginine and proline metabolism